One subsystem of AGORA2 Escherichia coli 2730350, a genome-scale metabolic model of Escherichia coli 2730350, version 2.01: 13 reactions and 25 genes.

- D-Glutamate ⇌ 5-Oxo-D-proline + H2O in the cytosol. D-Glutamate hydro-lyase (cyclizing), encoded by EC2730350_RS13200.
- D-Glutamate ⇌ L-glutamate in the cytosol. glutamate racemase (EC 5.1.1.3), encoded by 1116005.3.4007.peg. MetaNetX MNXR31606.
- 4-Aminobutanoate + 2-Oxoglutarate ⇌ L-glutamate + Succinic semialdehyde in the cytosol. 4-aminobutyrate transaminase (EC 2.6.1.19), encoded by EC2730350_RS06850 or EC2730350_RS13440. MetaNetX MNXR30569.
- 2-Oxoglutarate + L-alanine ⇌ L-glutamate + Pyruvate in the cytosol. L-Alanine Transaminase (EC 2.6.1.2), encoded by 1116005.3.2287.peg. Rhea 19456; KEGG R00258; MetaNetX MNXR95698.
- ATP + L-glutamate + H+ ⇌ ADP + L-Glutamyl 1-phosphate in the cytosol. ATP:L-glutamate 1-phosphotransferase, encoded by EC2730350_RS14870 or WP_001482882.1.
- ATP + L-glutamate + Ammonium → ADP + L-glutamine + H+ + phosphate in the cytosol. Glutamine Synthetase (EC 6.3.1.2), encoded by 1116005.3.3880_18.peg. Rhea 16172; KEGG R00253; MetaNetX MNXR100024.
- L-glutamine + H2O → L-glutamate + Ammonium in the cytosol. glutaminase (EC 1.4.1.13, 1.4.7.1, 3.5.1.2, 3.5.1.38, 4.3.3.6, 6.3.4.2, 6.3.5.2, 6.3.5.4, 6.3.5.5), encoded by 1116005.3.1526.peg or 1116005.3.455.peg. Rhea 15892; KEGG R00256; MetaNetX MNXR100030.
- L-glutamate + H+ → 4-Aminobutanoate + CO2 in the cytosol. Glutamate Decarboxylase (EC 4.1.1.15), encoded by (EC2730350_RS18045 or EC2730350_RS18050) or (WP_001295380.1 or EC2730350_RS22660 or WP_000671170.1 or WP_001701788.1). Rhea 17788; KEGG R00261; MetaNetX MNXR95942.
- L-glutamate + H2O + NADP+ ⇌ 2-Oxoglutarate + H+ + NADPH + Ammonium in the cytosol. glutamate dehydrogenase (NADP) (EC 1.4.1.4), encoded by 1116005.3.1744_8.peg. MetaNetX MNXR82980.
- 2 L-glutamate + NADP+ ⇌ 2-Oxoglutarate + L-glutamine + H+ + NADPH in the cytosol. L-Glutamate:NADP+ oxidoreductase (transaminating) (EC 1.4.1.13), encoded by EC2730350_RS16790 and (EC2730350_RS16795 or EC2730350_RS13260). MetaNetX MNXR31609.
- 2-Oxoglutarate + L-glutamine + H+ + NADH → 2 L-glutamate + NAD+ in the cytosol. glutamate synthase (NADH2) (EC 1.4.1.13), encoded by 1116005.3.2445_2.peg or 1116005.3.2861_2.peg or 1116005.3.3279_1.peg or 1116005.3.3280_2.peg. MetaNetX MNXR31608.
- 1-Pyrroline-5-carboxylate + 2 H2O + NAD+ → L-glutamate + H+ + NADH in the cytosol. 1-pyrroline-5-carboxylate dehydrogenase (EC 1.5.1.12), encoded by EC2730350_RS05270. MetaNetX MNXR69619.
- L-Glutamate 5-semialdehyde + H2O + NAD+ → L-glutamate + 2 H+ + NADH in the cytosol. 1-pyrroline-5-carboxylate dehydrogenase (EC 1.5.1.12), encoded by EC2730350_RS05270. MetaNetX MNXR32297.

Genes: EC2730350_RS06850, EC2730350_RS13440, 1116005.3.2287.peg, EC2730350_RS14870, WP_001482882.1, 1116005.3.3880_18.peg, EC2730350_RS18045, EC2730350_RS18050, WP_001295380.1, EC2730350_RS22660, WP_000671170.1, WP_001701788.1, 1116005.3.1744_8.peg, EC2730350_RS13200, 1116005.3.1526.peg, 1116005.3.455.peg, EC2730350_RS16790, EC2730350_RS16795, EC2730350_RS13260, 1116005.3.4007.peg, 1116005.3.2445_2.peg, 1116005.3.2861_2.peg, 1116005.3.3279_1.peg, 1116005.3.3280_2.peg, EC2730350_RS05270

Subsystem: Glutamate metabolism